One subsystem of Automatically generated from KEGG database (eljungqvist/eciGEL), a genome-scale metabolic model of an organism or community that the file does not name: 18 reactions and 6 genes.

- (S)-3-Hydroxydodecanoyl-CoA <-> H2O + 2-trans-Dodecenoyl-CoA in the cytosol. (S)-3-Hydroxydodecanoyl-CoA hydro-lyase (EC 4.2.1.17, 4.2.1.74), encoded by IB49_09530 or IB49_05315. Included by getKEGGModelForOrganism (using HMMs)
- NAD+ + (S)-3-Hydroxyhexadecanoyl-CoA <-> NADH + H+ + 3-Oxopalmitoyl-CoA in the cytosol. (S)-3-Hydroxyhexadecanoyl-CoA:NAD+ oxidoreductase (EC 1.1.1.35, 1.1.1.211), encoded by IB49_09530. Included by getKEGGModelForOrganism (using HMMs)
- CoA + 3-Oxopalmitoyl-CoA -> Acetyl-CoA + Tetradecanoyl-CoA in the cytosol. myristoyl-CoA:acetylCoA C-myristoyltransferase (EC 2.3.1.16, 2.3.1.155), encoded by IB49_01860 or IB49_07135 or IB49_05740. Included by getKEGGModelForOrganism (using HMMs)
- (S)-3-Hydroxyhexadecanoyl-CoA <-> H2O + trans-Hexadec-2-enoyl-CoA in the cytosol. (S)-3-Hydroxyhexadecanoyl-CoA hydro-lyase (EC 4.2.1.17, 4.2.1.74), encoded by IB49_09530 or IB49_05315. Included by getKEGGModelForOrganism (using HMMs)
- NAD+ + (S)-3-Hydroxytetradecanoyl-CoA <-> NADH + H+ + 3-Oxotetradecanoyl-CoA in the cytosol. (S)-3-Hydroxytetradecanoyl-CoA:NAD+ oxidoreductase (EC 1.1.1.35, 1.1.1.211), encoded by IB49_09530. Included by getKEGGModelForOrganism (using HMMs)
- CoA + 3-Oxotetradecanoyl-CoA -> Acetyl-CoA + Lauroyl-CoA in the cytosol. Lauroyl-CoA:acetyl-CoA C-acyltransferase (EC 2.3.1.16), encoded by IB49_01860 or IB49_07135 or IB49_05740. Included by getKEGGModelForOrganism (using HMMs)
- (S)-3-Hydroxytetradecanoyl-CoA <-> H2O + trans-Tetradec-2-enoyl-CoA in the cytosol. (S)-3-Hydroxytetradecanoyl-CoA hydro-lyase (EC 4.2.1.17, 4.2.1.74), encoded by IB49_09530 or IB49_05315. Included by getKEGGModelForOrganism (using HMMs)
- NAD+ + (S)-3-Hydroxydodecanoyl-CoA <-> NADH + H+ + 3-Oxododecanoyl-CoA in the cytosol. (S)-3-hydroxydodecanoyl-CoA:NAD+ oxidoreductase (EC 1.1.1.35, 1.1.1.211), encoded by IB49_09530. Included by getKEGGModelForOrganism (using HMMs)
- CoA + 3-Oxododecanoyl-CoA -> Acetyl-CoA + Decanoyl-CoA in the cytosol. Decanoyl-CoA:acetyl-CoA C-acyltransferase (EC 2.3.1.16), encoded by IB49_01860 or IB49_07135 or IB49_05740. Included by getKEGGModelForOrganism (using HMMs)
- NAD+ + (S)-Hydroxydecanoyl-CoA <-> NADH + H+ + 3-Oxodecanoyl-CoA in the cytosol. (S)-hydroxydecanoyl-CoA:NAD+ oxidoreductase (EC 1.1.1.35, 1.1.1.211), encoded by IB49_09530. Included by getKEGGModelForOrganism (using HMMs)
- CoA + 3-Oxodecanoyl-CoA -> Acetyl-CoA + Octanoyl-CoA in the cytosol. Octanoyl-CoA:acetyl-CoA C-acyltransferase (EC 2.3.1.16), encoded by IB49_01860 or IB49_07135 or IB49_05740. Included by getKEGGModelForOrganism (using HMMs)
- (S)-Hydroxydecanoyl-CoA <-> H2O + trans-Dec-2-enoyl-CoA in the cytosol. (S)-Hydroxydecanoyl-CoA hydro-lyase (EC 4.2.1.17, 4.2.1.74), encoded by IB49_09530 or IB49_05315. Included by getKEGGModelForOrganism (using HMMs)
- NAD+ + (S)-3-Hydroxyoctanoyl-CoA <-> NADH + H+ + 3-Oxooctanoyl-CoA in the cytosol. (S)-hydroxyoctanoyl-CoA:NAD+ oxidoreductase (EC 1.1.1.35, 1.1.1.211), encoded by IB49_09530. Included by getKEGGModelForOrganism (using HMMs)
- CoA + 3-Oxooctanoyl-CoA -> Acetyl-CoA + Hexanoyl-CoA in the cytosol. Hexanoyl-CoA:acetyl-CoA C-acyltransferase (EC 2.3.1.16), encoded by IB49_01860 or IB49_07135 or IB49_05740. Included by getKEGGModelForOrganism (using HMMs)
- (S)-3-Hydroxyoctanoyl-CoA <-> H2O + trans-Oct-2-enoyl-CoA in the cytosol. (S)-Hydroxyoctanoyl-CoA hydro-lyase (EC 4.2.1.17, 4.2.1.74), encoded by IB49_09530 or IB49_05315. Included by getKEGGModelForOrganism (using HMMs)
- NAD+ + (S)-Hydroxyhexanoyl-CoA <-> NADH + H+ + 3-Oxohexanoyl-CoA in the cytosol. (S)-hydroxyhexanoyl-CoA:NAD+ oxidoreductase (EC 1.1.1.35, 1.1.1.211), encoded by IB49_09530. Included by getKEGGModelForOrganism (using HMMs)
- CoA + 3-Oxohexanoyl-CoA -> Acetyl-CoA + Butanoyl-CoA in the cytosol. butanoyl-CoA:acetyl-CoA C-butanoyltransferase (EC 2.3.1.9, 2.3.1.16), encoded by IB49_09535 or IB49_01860 or IB49_07135 or IB49_05740. Included by getKEGGModelForOrganism (using HMMs)
- (S)-Hydroxyhexanoyl-CoA <-> H2O + trans-Hex-2-enoyl-CoA in the cytosol. (S)-Hydroxyhexanoyl-CoA hydro-lyase (EC 4.2.1.17, 4.2.1.74), encoded by IB49_09530 or IB49_05315. Included by getKEGGModelForOrganism (using HMMs)

Subsystem: Fatty acid elongation, Fatty acid degradation